Amino sugar and nucleotide sugar metabolism in Saccharomyces cerevisiae S288C
Subsystem of Model Exported from COBRA Toolbox (hongzhonglu/yeast_GEM_multi_omics_analysis), a genome-scale metabolic model of Saccharomyces cerevisiae S288C. It holds 6 reactions and 5 genes.

- N-acetyl-D-glucosamine 6-phosphate <-> N-acetyl-alpha-D-glucosamine 1-phosphate in the cytoplasm. phosphoacetylglucosamine mutase, encoded by PCM1.
- H+ + N-acetyl-alpha-D-glucosamine 1-phosphate + UTP <-> diphosphate + UDP-N-acetyl-alpha-D-glucosamine in the cytoplasm. UDP-N-acetylglucosamine diphosphorylase, encoded by QRI1.
- alpha-D-glucosamine 1-phosphate <-> alpha-D-glucosamine 6-phosphate in the cytoplasm. phosphoglucosamine mutase, encoded by PCM1.
- alpha-D-glucosamine 6-phosphate + H2O -> ammonium + D-fructose 6-phosphate in the cytoplasm. glucosamine-6-phosphate deaminase, no gene assigned.
- NADH + 2 Ferricytochrome b5 <-> H+ + NAD + 2 Ferrocytochrome b5 in the cytoplasm. NADH:ferricytochrome-b5 oxidoreductase, encoded by CBR1 or PGA3. added after new annotation (PR #142)
- NADH + 2 Ferricytochrome b5 <-> H+ + NAD + 2 Ferrocytochrome b5 in the cytoplasm. NADH-cytochrome b5 reductase 1 (EC 1.6.2.2) (Microsomal cytochrome b reductase) (P35), encoded by CBR1 or MCR1 or PGA3. added after new annotation (PR #142)